S-Adenosyl-L-Methionine Biosynthesis (SMP0437459)

Organism: Prevotella bryantii C21a
Category: Metabolite Pathway / Metabolic
Propagated by homology from SMP0000857

Description:
S-adenosyl-L-methionine biosynthesis(SAM) is synthesized in the cytosol of the cell from L-methionine and ATP. This reaction is catalyzed by methionine adenosyltransferase. L methione is taken up from the environment through a complex reaction coupled transport and then proceeds too synthesize the s adenosylmethionine through a adenosylmethionine synthase. S-adenosylmethionine then interacts with a hydrogen ion through an adenosylmethionine decarboxylase resulting in a carbon dioxide and a S-adenosyl 3-methioninamine. This compound interacts with a putrescine through a spermidine synthase resulting in a spermidine, a hydrogen ion and a S-methyl-5'-thioadenosine. The latter compound is degraded by interacting with a water molecule through a 5' methylthioadenosine nucleosidase resulting in an adenine and a S-methylthioribose which is then release into the environment